A KEGG organism pathway
Organism: Acidovorax carolinensis P4 (Prokaryotes > Bacteria > Betaproteobacteria > Acidovorax)
Derived from the reference map by orthology, which does not show that the pathway is active here.
Only part of this genome's gene assignments is listed here.

Genes
CBP36_00105: 3-deoxy-7-phosphoheptulonate synthase [K01626; EC 2.5.1.54]
CBP36_03940: 3-deoxy-7-phosphoheptulonate synthase [K01626; EC 2.5.1.54]
CBP36_17310: anthranilate synthase component I [K01657; EC 4.1.3.27]
CBP36_17300: anthranilate/aminodeoxychorismate synthase component II [K01658; EC 4.1.3.27]
CBP36_02490: long-chain fatty acid--CoA ligase [K01897; EC 6.2.1.3]
CBP36_09385: long-chain fatty acid--CoA ligase [K01897; EC 6.2.1.3]
CBP36_18010: long-chain fatty acid--CoA ligase [K01897; EC 6.2.1.3]
CBP36_00180: ABC transporter ATP-binding protein [K01995]
CBP36_00865: ABC transporter ATP-binding protein [K01995]
CBP36_02485: ABC transporter ATP-binding protein [K01995]
CBP36_07260: ABC transporter ATP-binding protein [K01995]
CBP36_11580: ABC transporter ATP-binding protein [K01995]
CBP36_13845: ABC transporter ATP-binding protein [K01995]
CBP36_14735: ABC transporter ATP-binding protein [K01995]
CBP36_00160: ABC transporter ATP-binding protein [K01996]
CBP36_00870: ABC transporter ATP-binding protein [K01996]
CBP36_02465: ABC transporter ATP-binding protein [K01996]
CBP36_07265: ABC transporter ATP-binding protein [K01996]
CBP36_11575: ABC transporter ATP-binding protein [K01996]
CBP36_13840: ABC transporter ATP-binding protein [K01996]
CBP36_14730: ABC transporter ATP-binding protein [K01996]
CBP36_00175: branched-chain amino acid ABC transporter permease [K01997]
CBP36_00860: ABC transporter permease [K01997]
CBP36_02480: branched-chain amino acid ABC transporter permease [K01997]
CBP36_07270: branched-chain amino acid ABC transporter permease [K01997]
CBP36_13830: branched-chain amino acid ABC transporter permease [K01997]
CBP36_14745: branched-chain amino acid ABC transporter permease [K01997]
CBP36_00170: branched-chain amino acid ABC transporter permease [K01998]
CBP36_02475: branched-chain amino acid ABC transporter permease [K01998]
CBP36_07275: branched-chain amino acid ABC transporter permease [K01998]
CBP36_11585: branched-chain amino acid ABC transporter permease [K01998]
CBP36_13825: branched-chain amino acid ABC transporter permease [K01998]
CBP36_14740: ABC transporter ATP-binding protein [K01998]
CBP36_00165: amino acid ABC transporter substrate-binding protein [K01999]
CBP36_00855: ABC transporter substrate-binding protein [K01999]
CBP36_00925: ABC transporter permease [K01999]
CBP36_02470: ABC transporter permease [K01999]
CBP36_06605: branched-chain amino acid ABC transporter substrate-binding protein [K01999]
CBP36_07255: ABC transporter permease [K01999]
CBP36_07410: hypothetical protein [K01999]
CBP36_09060: branched chain amino acid ABC transporter substrate-binding protein [K01999]
CBP36_11455: branched chain amino acid ABC transporter substrate-binding protein [K01999]
CBP36_11595: branched-chain amino acid ABC transporter substrate-binding protein [K01999]
CBP36_13835: ABC transporter permease [K01999]
CBP36_14130: ABC transporter substrate-binding protein [K01999]
CBP36_16670: ABC transporter permease [K01999]
CBP36_03615: methionine ABC transporter ATP-binding protein [K02031]
CBP36_15180: ABC transporter ATP-binding protein [K02031]
CBP36_03620: ABC transporter ATP-binding protein [K02032]
CBP36_15185: peptide ABC transporter ATP-binding protein [K02032]
CBP36_03595: ABC transporter permease [K02033]
CBP36_15170: ABC transporter permease [K02033]
CBP36_03610: ABC transporter permease [K02034]
CBP36_15175: peptide ABC transporter permease [K02034]
CBP36_01040: ABC transporter substrate-binding protein [K02035]
CBP36_03605: ABC transporter substrate-binding protein [K02035]
CBP36_15190: ABC transporter substrate-binding protein [K02035]
CBP36_18885: ABC transporter substrate-binding protein [K02035]
CBP36_04455: signal recognition particle-docking protein FtsY [K03110]
CBP36_03315: multidrug transporter [K18139]
CBP36_04990: multidrug transporter [K18139]
CBP36_06310: RND transporter [K18139]
CBP36_06500: transporter [K18139]
CBP36_17630: RND transporter [K18139]
CBP36_20475: efflux transporter periplasmic adaptor subunit [K18306]
CBP36_20480: multidrug efflux protein [K18307]

Name of this pathway: Quorum sensing - Acidovorax carolinensis P4
KEGG pathway acip02024
Class: Cellular Processes > Cellular community - prokaryotes
